Saccharomyces cerevisiae S288c (tkn-tub/bioelectrodynamics): Transport, Endoplasmic Reticular
Organism: Saccharomyces cerevisiae S288C
36 reactions.
The model file names no subsystems; reactions are grouped by the subsystem or pathway that their identifiers have in BiGG, VMH, KEGG or MetaCyc, so a group may be only a fragment of its pathway.

- 6 phospho D glucono 1 5 lactone (AUXOSC6pgl_u) ⇌ 6 phospho D glucono 1 5 lactone (AUXOSR6pgl_u) in the AUXOS. 6 phospho D glucono 1 5 lactone endoplasmic reticular transport via diffusion, no gene assigned.
- 6 phospho D glucono 1 5 lactone (PROTSC6pgl_x) ⇌ 6 phospho D glucono 1 5 lactone (PROTSR6pgl_x) in the PROTS. 6 phospho D glucono 1 5 lactone endoplasmic reticular transport via diffusion, no gene assigned.
- Ceramide 1 Sphinganinen C240 (AUXOSCcer1_24_u) ⇌ Ceramide 1 Sphinganinen C240 (AUXOSRcer1_24_u) in the AUXOS. ceramide 1 C24 endoplasmic reticular transport, no gene assigned.
- Ceramide 1 Sphinganinen C240 (PROTSCcer1_24_x) ⇌ Ceramide 1 Sphinganinen C240 (PROTSRcer1_24_x) in the PROTS. ceramide 1 C24 endoplasmic reticular transport, no gene assigned.
- Ceramide 1 Sphinganinen C260 (AUXOSCcer1_26_u) ⇌ Ceramide 1 Sphinganinen C260 (AUXOSRcer1_26_u) in the AUXOS. ceramide 1 C26 endoplasmic reticular transport, no gene assigned.
- Ceramide 1 Sphinganinen C260 (PROTSCcer1_26_x) ⇌ Ceramide 1 Sphinganinen C260 (PROTSRcer1_26_x) in the PROTS. ceramide 1 C26 endoplasmic reticular transport, no gene assigned.
- Ceramide 2 Phytosphingosinen C240 (AUXOSCcer2_24_u) ⇌ Ceramide 2 Phytosphingosinen C240 (AUXOSRcer2_24_u) in the AUXOS. ceramide 2 C24 endoplasmic reticular transport, no gene assigned.
- Ceramide 2 Phytosphingosinen C240 (PROTSCcer2_24_x) ⇌ Ceramide 2 Phytosphingosinen C240 (PROTSRcer2_24_x) in the PROTS. ceramide 2 C24 endoplasmic reticular transport, no gene assigned.
- Ceramide 2 Phytosphingosinen C260 (AUXOSCcer2_26_u) ⇌ Ceramide 2 Phytosphingosinen C260 (AUXOSRcer2_26_u) in the AUXOS. ceramide 2 C26 endoplasmic reticular transport, no gene assigned.
- Ceramide 2 Phytosphingosinen C260 (PROTSCcer2_26_x) ⇌ Ceramide 2 Phytosphingosinen C260 (PROTSRcer2_26_x) in the PROTS. ceramide 2 C26 endoplasmic reticular transport, no gene assigned.
- Dolichol phosphate (AUXOSCdolp_u) + H (AUXOSCh_u) ⇌ Dolichol phosphate (AUXOSRdolp_u) + H (AUXOSRh_u) in the AUXOS. dolichol phosphate endoplasmic reticular transport via proton symport, no gene assigned.
- Dolichol phosphate (PROTSCdolp_x) + H (PROTSCh_x) ⇌ Dolichol phosphate (PROTSRdolp_x) + H (PROTSRh_x) in the PROTS. dolichol phosphate endoplasmic reticular transport via proton symport, no gene assigned.
- Ergosterol (AUXOSRergst_u) ⇌ Ergosterol (AUXOSCergst_u) in the AUXOS. ergosterol endoplasmic reticular transport, no gene assigned.
- Ergosterol (PROTSRergst_x) ⇌ Ergosterol (PROTSCergst_x) in the PROTS. ergosterol endoplasmic reticular transport, no gene assigned.
- Ergosta 5 7 22 24 28 tetraen 3beta ol (AUXOSCergtetrol_u) ⇌ Ergosta 5 7 22 24 28 tetraen 3beta ol (AUXOSRergtetrol_u) in the AUXOS. Ergosta 5 6 22 24 28 tetraen 3beta ol endoplamic reticular transport, no gene assigned.
- Ergosta 5 7 22 24 28 tetraen 3beta ol (PROTSCergtetrol_x) ⇌ Ergosta 5 7 22 24 28 tetraen 3beta ol (PROTSRergtetrol_x) in the PROTS. Ergosta 5 6 22 24 28 tetraen 3beta ol endoplamic reticular transport, no gene assigned.
- D Glucose 6 phosphate (AUXOSCg6p_u) ⇌ D Glucose 6 phosphate (AUXOSRg6p_u) in the AUXOS. glucose 6 phosphate endoplasmic reticular transport via diffusion, no gene assigned.
- D Glucose 6 phosphate (PROTSCg6p_x) ⇌ D Glucose 6 phosphate (PROTSRg6p_x) in the PROTS. glucose 6 phosphate endoplasmic reticular transport via diffusion, no gene assigned.
- H2O (AUXOSCh2o_u) ⇌ H2O (AUXOSRh2o_u) in the AUXOS. H2O endoplasmic reticulum transport, no gene assigned.
- H2O (PROTSCh2o_x) ⇌ H2O (PROTSRh2o_x) in the PROTS. H2O endoplasmic reticulum transport, no gene assigned.
- Mannan (AUXOSCmannan_u) ⇌ Mannan (AUXOSRmannan_u) in the AUXOS. mannan endoplasmic reticulum transport via diffusion, no gene assigned.
- Mannan (PROTSCmannan_x) ⇌ Mannan (PROTSRmannan_x) in the PROTS. mannan endoplasmic reticulum transport via diffusion, no gene assigned.
- O2 (AUXOSCo2_u) ⇌ O2 (AUXOSRo2_u) in the AUXOS. O2 transport endoplasmic reticulum, no gene assigned.
- O2 (PROTSCo2_x) ⇌ O2 (PROTSRo2_x) in the PROTS. O2 transport endoplasmic reticulum, no gene assigned.
- Phytosphingosine 1 phosphate (AUXOSCpsph1p_u) → Phytosphingosine 1 phosphate (AUXOSRpsph1p_u) in the AUXOS. phytosphinganine 1 phosphate endoplasmic reticular transport, no gene assigned.
- Phytosphingosine 1 phosphate (PROTSCpsph1p_x) → Phytosphingosine 1 phosphate (PROTSRpsph1p_x) in the PROTS. phytosphinganine 1 phosphate endoplasmic reticular transport, no gene assigned.
- Sphinganine 1 phosphate (AUXOSCsph1p_u) → Sphinganine 1 phosphate (AUXOSRsph1p_u) in the AUXOS. sphinganine 1 phosphate endoplasmic reticular transport, no gene assigned.
- Sphinganine 1 phosphate (PROTSCsph1p_x) → Sphinganine 1 phosphate (PROTSRsph1p_x) in the PROTS. sphinganine 1 phosphate endoplasmic reticular transport, no gene assigned.
- S Squalene 2 3 epoxide (AUXOSRSsq23epx_u) ⇌ S Squalene 2 3 epoxide (AUXOSCSsq23epx_u) in the AUXOS. Squalene 2 3 epoxide endoplamic reticular transport, no gene assigned.
- S Squalene 2 3 epoxide (PROTSRSsq23epx_x) ⇌ S Squalene 2 3 epoxide (PROTSCSsq23epx_x) in the PROTS. Squalene 2 3 epoxide endoplamic reticular transport, no gene assigned.
- Squalene (AUXOSCsql_u) ⇌ Squalene (AUXOSRsql_u) in the AUXOS. squalene endoplamic reticular transport, no gene assigned.
- Squalene (PROTSCsql_x) ⇌ Squalene (PROTSRsql_x) in the PROTS. squalene endoplamic reticular transport, no gene assigned.
- Nicotinamide adenine dinucleotide phosphate reduced (AUXOSCnadph_u) → Nicotinamide adenine dinucleotide phosphate reduced (AUXOSRnadph_u) in the AUXOS. NADPH transporter endoplasmic reticulum, no gene assigned.
- Nicotinamide adenine dinucleotide phosphate reduced (PROTSCnadph_x) → Nicotinamide adenine dinucleotide phosphate reduced (PROTSRnadph_x) in the PROTS. NADPH transporter endoplasmic reticulum, no gene assigned.
- Nicotinamide adenine dinucleotide phosphate (AUXOSCnadp_u) → Nicotinamide adenine dinucleotide phosphate (AUXOSRnadp_u) in the AUXOS. NADP transporter endoplasmic reticulum, no gene assigned.
- Nicotinamide adenine dinucleotide phosphate (PROTSCnadp_x) → Nicotinamide adenine dinucleotide phosphate (PROTSRnadp_x) in the PROTS. NADP transporter endoplasmic reticulum, no gene assigned.